Tetracycline biosynthesis in Streptococcus pyogenes Alab49
Subsystem of Path2Models BMID000000142060, a genome-scale metabolic model of Streptococcus pyogenes Alab49. It holds 1 reaction and 4 genes.
The model assigns no subsystems; reactions are grouped by the KEGG pathway of their KEGG reaction, so a group may be only a fragment of its pathway. Arrows are two-way because the pipeline did not curate directions.

reaction | equation | compartment | EC | gene rule | PMID
Acetyl-CoA:carbon-dioxide ligase (ADP-forming) | H(+) + malonyl-CoA(5-) + ADP + phosphate ⇌ acetyl-CoA(4-) + ATP + bicarbonate | intracellular | 6.4.1.2 | SPYALAB49_001477 or SPYALAB49_001478 or SPYALAB49_001479 or SPYALAB49_001481 | -

Genes: SPYALAB49_001477, SPYALAB49_001478, SPYALAB49_001479, SPYALAB49_001481